filtered-Reactions.tbl (DriesClose/Validation-PaRMMoSaHN): cyclopropane fatty acid (CFA) biosynthesis
Organism: an organism or community that the file does not name
5 reactions and 2 genes.

1. S-Adenosyl-L-methionine:unsaturated-phospholipid methyltransferase (cyclizing), EC 2.1.1.79
   S-Adenosyl-L-methionine + Phospholipid olefinic fatty acid → H+ + S-Adenosyl-homocysteine + Phospholipid cyclopropane fatty acid  (cytosol)
   Genes: HFBJIN_20955 or HFBJIN_25540

2. cyclopropane fatty acid synthase (Phosphatidylethanolamine, n-C16:0), EC 2.1.1.79
   2 S-Adenosyl-L-methionine + phosphatidylethanolamine dihexadec-9enoyl → 3 H+ + 2 S-Adenosyl-homocysteine + cyclopropane phosphatidylethanolamine dihexadec-9,10-cyclo-anoyl  (cytosol)
   Genes: HFBJIN_20955 or HFBJIN_25540

3. cyclopropane fatty acid synthase (Phosphatidylglycerol, n-C16:0), EC 2.1.1.79
   2 S-Adenosyl-L-methionine + Phosphatidylglycerol dihexadec-9-enoyl → 2 H+ + 2 S-Adenosyl-homocysteine + cyclopropane phosphatidylglycerol dihexadec-9,10-cyclo-anoyl  (cytosol)
   Genes: HFBJIN_20955 or HFBJIN_25540

4. cyclopropane fatty acid synthase (Phosphatidylethanolamine, n-C18:0), EC 2.1.1.79
   2 S-Adenosyl-L-methionine + phosphatidylethanolamine dioctadec-11-enoyl → 3 H+ + 2 S-Adenosyl-homocysteine + cyclopropane phosphatidylethanolamine dioctadec-11,12-cyclo-anoyl  (cytosol)
   Genes: HFBJIN_20955 or HFBJIN_25540

5. cyclopropane fatty acid synthase (Phosphatidylglycerol, n-C18:0), EC 2.1.1.79
   2 S-Adenosyl-L-methionine + Phosphatidylglycerol dioctadec-11-enoyl → 2 H+ + 2 S-Adenosyl-homocysteine + cyclopropane phosphatidylglycerol dioctadec-11,12-cyclo-anoyl  (cytosol)
   Genes: HFBJIN_20955 or HFBJIN_25540

Genes: HFBJIN_20955, HFBJIN_25540